# Homologous recombination - Aeromonas salmonicida O23A
KEGG pathway aeo03440
Organism: Aeromonas salmonicida O23A (Prokaryotes > Bacteria > other Gammaproteobacteria > Aeromonas)
Projected from a reference pathway through KEGG orthologs, so not all of it need apply to this organism.
Class: Genetic Information Processing > Replication and repair

Genes
  O23A_p0218: Single-stranded-DNA-specific exonuclease RecJ [K07462; EC 3.1.-.-]
  O23A_p3306: Single-stranded DNA-binding protein [K03111]
  O23A_p3629: DNA recombination and repair protein RecF [K03629]
  O23A_p4467: DNA recombination and repair protein RecO [K03584]
  O23A_p1113: Recombination protein RecR [K06187]
  O23A_p4272: RecA protein [K03553]
  O23A_p3504: DNA polymerase I [K02335; EC 2.7.7.7]
  O23A_p2859: Holliday junction DNA helicase RuvA [K03550]
  O23A_p2858: Holliday junction DNA helicase RuvB [K03551; EC 5.6.2.4]
  O23A_p0451: Crossover junction endodeoxyribonuclease RuvC [K01159; EC 3.1.21.10]
  O23A_p3420: ATP-dependent DNA helicase RecG [K03655; EC 5.6.2.4]
  O23A_p3334: Exodeoxyribonuclease V beta chain [K03582; EC 3.1.11.5]
  O23A_p3335: Exodeoxyribonuclease V gamma chain [K03583; EC 3.1.11.5]
  O23A_p3333: Exodeoxyribonuclease V alpha chain [K03581; EC 3.1.11.5]
  O23A_p2428: DNA polymerase III alpha subunit [K02337; EC 2.7.7.7]
  O23A_p3630: DNA polymerase III beta subunit [K02338; EC 2.7.7.7]
  O23A_p1468: DNA polymerase III [K02343; EC 2.7.7.7]
  O23A_p0235: DNA polymerase III delta subunit [K02340; EC 2.7.7.7]
  O23A_p1430: DNA polymerase III delta prime subunit [K02341; EC 2.7.7.7]
  O23A_P4p0006: DNA polymerase III epsilon subunit [K02342; EC 2.7.7.7]
  O23A_p1204: 3'-5' exonuclease domain-containing protein [K02342; EC 2.7.7.7]
  O23A_p2000: DNA polymerase III epsilon subunit [K02342; EC 2.7.7.7]
  O23A_p2207: hypothetical protein [K02345; EC 2.7.7.7]
  O23A_p4282: DNA polymerase III chi subunit [K02339; EC 2.7.7.7]
  O23A_p2874: hypothetical protein [K02344; EC 2.7.7.7]
  O23A_p3821: Helicase PriA [K04066; EC 5.6.2.4]
  O23A_p4535: hypothetical protein [K02317]
